One subsystem of Automatically generated model for Zebrafish-Liver-dko - Zebrafish-Liver-dko (SimonLammmm/ad-pd-retinoid), a genome-scale metabolic model of an organism or community that the file does not name: 5 reactions.
The model file names no subsystems; reactions are grouped by the subsystem or pathway that their identifiers have in BiGG, VMH, KEGG or MetaCyc, so a group may be only a fragment of its pathway.

- NADH + H+ + 7,8-Dihydrofolate -> NAD+ + 5,6,7,8-Tetrahydrofolate in the cytoplasm. 5,6,7,8-tetrahydrofolate:NAD+ oxidoreductase [cytosol] (EC 1.5.1.3), no gene assigned.
- 5,6,7,8-Tetrahydrofolate + N2-Formyl-N1-(5-phospho-D-ribosyl)glycinamide -> H2O + 5,10-Methenyltetrahydrofolate + N1-(5-Phospho-D-ribosyl)glycinamide in the cytoplasm. phosphoribosylglycinamide formyltransferase [cytosol] (EC 2.1.2.2), no gene assigned.
- NAD+ + 7,8-Dihydrofolate <-> NADH + H+ + Folate in the cytoplasm. dihydrofolate:NAD+ oxidoreductase [cytosol] (EC 1.5.1.3), no gene assigned.
- H2O + NADP+ + 10-Formyltetrahydrofolate -> NADPH + CO2 + H+ + 5,6,7,8-Tetrahydrofolate in the mitochondrial matrix. 10-formyltetrahydrofolate:NADP+ oxidoreductase [mitochondria] (EC 1.5.1.6), no gene assigned.
- ATP + Formate + 5,6,7,8-Tetrahydrofolate -> ADP + Phosphate + 10-Formyltetrahydrofolate in the mitochondrial matrix. Formate:tetrahydrofolate ligase (ADP-forming) [mitochondria] (EC 6.3.4.3), no gene assigned.

Subsystem: One carbon pool by folate